Folate biosynthesis in an organism or community that the file does not name
Subsystem of GCF_964065435.1_Pediococcus_parvulus_CIRM-BIA2501_protein_gapfilled_noO2_appliedMedium (Shinzen31/models_gapfilled), a genome-scale metabolic model of an organism or community that the file does not name. It holds 12 reactions and 7 genes.
The model file names no subsystems; reactions are grouped by the subsystem or pathway that their identifiers have in BiGG, VMH, KEGG or MetaCyc, so a group may be only a fragment of its pathway.

reaction | equation | compartment | EC | gene rule | PMID
2-amino-4-hydroxy-6-(D-erythro-1,2,3-trihydroxypropyl)-7,8-dihydropteridine glycolaldehyde-lyase | Dihydroneopterin <=> Glycolaldehyde + 6-hydroxymethyl dihydropterin | cytosol | 4.1.2.25 | WP_084254361.1 | -
2-amino-4-hydroxy-6-hydroxymethyl-7,8-dihydropteridine:4-aminobenzoate 2-amino-4-hydroxydihydropteridine-6-methenyltransferase | ABEE + 6-hydroxymethyl dihydropterin <=> Dihydropteroate + H2O | cytosol | 2.5.1.15 | WP_260274701.1 or WP_057785009.1 | -
7,8-dihydropteroate:L-glutamate ligase (ADP-forming) | ATP + L-Glutamate + Dihydropteroate => ADP + Phosphate + H+ + Dihydrofolate | cytosol | 6.3.2.12, 6.3.2.17 | (WP_260274700.1 or WP_260266835.1) and (WP_260274700.1 or WP_260266835.1) | -
ATP:2-amino-4-hydroxy-6-hydroxymethyl-7,8-dihydropteridine 6'-pyrophosphotransferase | ATP + 6-hydroxymethyl dihydropterin => 2-Amino-4-hydroxy-6-hydroxymethyl-7-8-dihydropteridinediphosphate + AMP + H+ | cytosol | 2.7.6.3 | WP_057785009.1 | -
2-amino-4-hydroxy-6-hydroxymethyl-7,8-dihydropteridine-diphosphate:4-aminobenzoate 2-amino-4-hydroxydihydropteridine-6-methenyltransferase | ABEE + 2-Amino-4-hydroxy-6-hydroxymethyl-7-8-dihydropteridinediphosphate => PPi + H+ + Dihydropteroate | cytosol | 2.5.1.15 | WP_260274701.1 or WP_057785009.1 | -
Tetrahydrofolyl-[Glu](n):L-glutamate gamma-ligase (ADP-forming) | ATP + L-Glutamate <=> ADP + Phosphate + THF-L-glutamate | cytosol | 6.3.2.17 | - | -
tetrahydropteroyl-poly-gamma-glutamate gamma-glutamylhydrolase | THF-L-glutamate <=> Tetrahydrofolate + Poly-L-glutamate | cytosol | 3.4.19.9 | - | -
Tetrahydrofolate:L-glutamate gamma-ligase (ADP-forming) | ATP + L-Glutamate + Tetrahydrofolate => ADP + Phosphate + H+ + THF-L-glutamate | cytosol | 6.3.2.17 | WP_260274700.1 or WP_260266835.1 | -
GTP 8,9-hydrolase | H2O + GTP => Formamidopyrimidine nucleoside triphosphate | cytosol | 3.5.4.16 | WP_057785008.1 | -
formamidopyrimidine nucleoside triphosphate amidohydrolase | Formamidopyrimidine nucleoside triphosphate + H2O <=> Formate + 2,5-Diaminopyrimidine nucleoside triphosphate + H+ | cytosol | 3.5.4.16 | WP_057785008.1 | -
2,5-Diaminopyrimidine nucleoside triphosphate mutase | 2,5-Diaminopyrimidine nucleoside triphosphate <=> 2,5-Diamino-6-(5'-triphosphoryl-3',4'-trihydroxy-2'-oxopentyl)- amino-4-oxopyrimidine | cytosol | 3.5.4.16 | WP_057785008.1 | -
2-Amino-4-hydroxy-6-(erythro-1,2,3-trihydroxypropyl) dihydropteridine triphosphate hydrolase | 2,5-Diamino-6-(5'-triphosphoryl-3',4'-trihydroxy-2'-oxopentyl)- amino-4-oxopyrimidine => 7,8-Dihydroneopterin 3'-triphosphate + H2O | cytosol | 3.5.4.16 | WP_057782257.1 or WP_057785008.1 | -